AGORA 1.03 Brevundimonas bacteroides DSM 4726: CoA synthesis
Organism: Brevundimonas bacteroides DSM 4726
11 reactions and 11 genes.

reaction | equation | compartment | EC | gene rule | PMID
acyl-carrier protein synthase | apoprotein + CoA => acyl carrier protein + H+ + adenosine 3,5-bismonophosphate(4-) | cytosol | 2.7.8.7 | g.240103.CDS.1117 or g.240103.CDS.1944 | -
2 dehydropantoate formaldehyde lyase 3 methyl 2 oxobutanoate forming | 2-Dehydropantoate <=> 3-methyl-2-oxobutanoate + formaldehyde | cytosol | - | g.240103.CDS.733 | -
3-methyl-2-oxobutanoate hydroxymethyltransferase | 3-methyl-2-oxobutanoate + H2O + 5,10-Methylenetetrahydrofolate => 2-Dehydropantoate + 5,6,7,8-Tetrahydrofolate | cytosol | 2.1.2.11 | g.240103.CDS.213 or g.240103.CDS.733 | -
2 dehydropantoate 2 reductase | 2-Dehydropantoate + H+ + NADPH <=> NADP+ + (R)-Pantoate | cytosol | - | g.240103.CDS.522 or g.240103.CDS.565 | -
pantothenate synthase | beta-alanine + ATP + (R)-Pantoate => AMP + H+ + (R)-Pantothenate + Diphosphate | cytosol | 6.3.2.1 | g.240103.CDS.52 | -
Pantothenate Kinase | ATP + (R)-Pantothenate => D-4-Phosphopantothenate + ADP + H+ | cytosol | 2.7.1.33 | g.240103.CDS.1336 | -
Phosphopantothenate-Cysteine Ligase | D-4-Phosphopantothenate + ATP + L-cysteine => N-((R)-4-Phosphopantothenoyl)-L-cysteine + AMP + H+ + Diphosphate | cytosol | 6.3.2, 6.3.2.5 | g.240103.CDS.2668 | -
Phosphopantothenoylcysteine Decarboxylase | N-((R)-4-Phosphopantothenoyl)-L-cysteine + H+ => CO2 + Pantetheine 4-phosphate | cytosol | 4.1.1.36 | g.240103.CDS.2668 and g.240103.CDS.2668 | -
Phosphopantetheine Adenylyltransferase (Ec 2.7.7.3) | ATP + H+ + Pantetheine 4-phosphate => Dephospho-CoA + Diphosphate | cytosol | - | g.240103.CDS.260 | -
Dephospho Coenzyme A Kinase | ATP + Dephospho-CoA => ADP + CoA + H+ | cytosol | 2.7.1.24 | g.240103.CDS.2700 | -
(R)-4-Phosphopantothenate:L-Cysteine Ligase Ec:6.3.2.5 | D-4-Phosphopantothenate + CTP + L-cysteine => N-((R)-4-Phosphopantothenoyl)-L-cysteine + CMP + H+ + Diphosphate | cytosol | - | g.240103.CDS.2668 | -

Genes: g.240103.CDS.733, g.240103.CDS.1117, g.240103.CDS.1944, g.240103.CDS.2700, g.240103.CDS.522, g.240103.CDS.565, g.240103.CDS.213, g.240103.CDS.52, g.240103.CDS.1336, g.240103.CDS.2668, g.240103.CDS.260